One subsystem of blankName (QuantitativeBiology/ai-hackathon-humangem), a genome-scale metabolic model of Homo sapiens: 64 reactions and 18 genes.

1. 5,6,7,8-tetrahydrobiopterin:NAD+ oxidoreductase, EC 1.5.1.34
   dihydrobiopterin + H+ + NADH <-> NAD+ + tetrahydrobiopterin  (cytosol)
   Genes: QDPR
   Evidence: PMID 7317032
   Rhea 32251; KEGG R01793; MetaNetX MNXR107172, MNXR97436

2. dihydrofolate:NAD+ oxidoreductase, EC 1.5.1.3
   folate + NADH <-> dihydrofolate + NAD+  (cytosol)
   Genes: DHFR2 or DHFR
   Evidence: PMID 15153070, 1631094, 6882460
   KEGG R02235; MetaNetX MNXR97399

3. 5,6,7,8-tetrahydrofolate:NAD+ oxidoreductase, EC 1.5.1.3
   dihydrofolate + H+ + NADH <-> NAD+ + THF  (cytosol)
   Genes: DHFR2 or DHFR
   Evidence: PMID 15153070, 1631094, 6882460
   KEGG R00936; MetaNetX MNXR97402

4. MAR03972
   formaldehyde + THF -> 5,10-methylene-THF + H2O  (cytosol)
   Rhea 68264; KEGG R09093

5. 5,10-methylenetetrahydrofolate:NADP+ oxidoreductase, EC 1.5.1.5
   5,10-methenyl-THF + NADPH <-> 5,10-methylene-THF + NADP+  (cytosol)
   Genes: MTHFD1
   Evidence: PMID 12937168, 14597174, 15033905, 16171773, 23838, 3053686, 8218174
   Rhea 22812; KEGG R01220; MetaNetX MNXR101749

6. 5-methyltetrahydrofolate:NADP+ oxidoreductase, EC 1.5.1.20
   5,10-methylene-THF + 2 H+ + NADPH -> 5-methyl-THF + NADP+  (cytosol)
   Genes: MTHFR
   Evidence: PMID 7920641
   Rhea 19817; KEGG R01224; MetaNetX MNXR101752

7. 5-methyltetrahydrofolate:NAD+ oxidoreductase, EC 1.5.1.20
   5,10-methylene-THF + 2 H+ + NADH -> 5-methyl-THF + NAD+  (cytosol)
   Genes: MTHFR
   Evidence: PMID 1119805, 2383427
   Rhea 19821; KEGG R07168; MetaNetX MNXR101751

8. 5,10-methylenetetrahydrofolate:NAD+ oxidoreductase, EC 1.5.1.5
   5,10-methenyl-THF + NADH <-> 5,10-methylene-THF + NAD+  (cytosol)
   Genes: MTHFD1
   Rhea 22892; KEGG R01218; MetaNetX MNXR101750

9. 5,6,7,8-tetrahydrofolate:NADP+ oxidoreductase, EC 1.5.1.3
   dihydrofolate + H+ + NADPH <-> NADP+ + THF  (cytosol)
   Genes: DHFR2 or DHFR
   Evidence: PMID 15153070, 16171773, 1631094, 6882460, 962851
   Rhea 15009; KEGG R00939; MetaNetX MNXR97401

10. Formate:tetrahydrofolate ligase (ADP-forming), EC 3.5.4.9, 6.3.4.3
   ATP + formate + THF -> 10-formyl-THF + ADP + Pi  (cytosol)
   Genes: MTHFD1
   Evidence: PMID 12024029, 16171773, 3053686
   Rhea 20221; KEGG R00943; MetaNetX MNXR99672

11. 10-formyltetrahydrofolate:NADP+ oxidoreductase, EC 1.5.1.6
   10-formyl-THF + H2O + NADP+ -> CO2 + H+ + NADPH + THF  (cytosol)
   Genes: ALDH1L2 or ALDH1L1
   Evidence: PMID 10204077, 12065246, 2733692, 3196754
   Rhea 10180; KEGG R00941; MetaNetX MNXR99670

12. MAR08108, EC 6.3.2.17
   4 ATP + 4 glutamate + THF -> 4 ADP + 4 H+ + pentaglutamyl-folate(THF) + 4 Pi  (cytosol)
   Genes: FPGS
   MetaNetX MNXR99625

13. MAR08109, EC 6.3.2.17
   ATP + glutamate + pentaglutamyl-folate(THF) -> ADP + H+ + hexaglutamyl-folate(THF) + Pi  (cytosol)
   Genes: FPGS
   MetaNetX MNXR99626

14. MAR08110, EC 6.3.2.17
   ATP + glutamate + hexaglutamyl-folate(THF) -> ADP + H+ + heptaglutamyl-folate(THF) + Pi  (cytosol)
   Genes: FPGS
   MetaNetX MNXR99627

15. 5,10-Methenyltetrahydrofolate 5-hydrolase (decyclizing), EC 3.5.4.9
   10-formyl-THF + H+ <-> 5,10-methenyl-THF + H2O  (cytosol)
   Genes: MTHFD1
   Evidence: PMID 12937168, 16171773, 3053686
   Rhea 23700; KEGG R01655; MetaNetX MNXR101748

16. 5-Formiminotetrahydrofolate ammonia-lyase (cyclizing), EC 4.3.1.4
   5,10-methenyl-THF + NH3 <-> 5-formiminotetrahydrofolate + H+  (cytosol)
   Genes: FTCD
   Evidence: PMID 10673422, 10773664, 14697341, 15272307, 7050870
   Rhea 22736; KEGG R02302; MetaNetX MNXR99667

17. 10-Formyltetrahydrofolate:L-glutamate ligase (ADP-forming), EC 6.3.2.17
   10-formyl-THF + 4 ATP + 4 glutamate -> 10-formyl-THF-glu(5) + 4 ADP + 4 H+ + 4 Pi  (cytosol)
   Genes: FPGS
   KEGG R01654; MetaNetX MNXR99631

18. MAR07910, EC 6.3.2.17
   10-formyl-THF-glu(5) + ATP + glutamate -> 10-formyl-THF-glu(6) + ADP + H+ + Pi  (cytosol)
   Genes: FPGS
   MetaNetX MNXR99632

19. MAR07912, EC 6.3.2.17
   10-formyl-THF-glu(6) + ATP + glutamate -> 10-formyl-THF-glu(7) + ADP + H+ + Pi  (cytosol)
   Genes: FPGS
   MetaNetX MNXR99624

20. dihydrofolate:NADP+ oxidoreductase, EC 1.5.1.3
   folate + NADPH <-> dihydrofolate + NADP+  (cytosol)
   Genes: DHFR2 or DHFR
   Evidence: PMID 15153070, 16171773, 1631094, 4396284, 6882460, 962851
   Rhea 31103; KEGG R02236; MetaNetX MNXR97400

21. MAR08105, EC 6.3.2.17
   4 ATP + dihydrofolate + 4 glutamate -> 4 ADP + 4 H+ + pentaglutamyl-folate(DHF) + 4 Pi  (cytosol)
   Genes: FPGS
   MetaNetX MNXR99628

22. MAR08106, EC 6.3.2.17
   ATP + glutamate + pentaglutamyl-folate(DHF) -> ADP + H+ + hexaglutamyl-folate(DHF) + Pi  (cytosol)
   Genes: FPGS
   MetaNetX MNXR99629

23. MAR08107, EC 6.3.2.17
   ATP + glutamate + hexaglutamyl-folate(DHF) -> ADP + H+ + heptaglutamyl-folate(DHF) + Pi  (cytosol)
   Genes: FPGS
   MetaNetX MNXR99630

24. dihydrofolate:NADP+ oxidoreductase, EC 1.5.1.3
   folate + NADPH -> dihydrofolate + NADP+  (mitochondria)
   Genes: DHFR2 or DHFR
   Evidence: PMID 15153070, 16171773, 1631094, 4396284, 6882460, 962851
   Rhea 31103; KEGG R02236; MetaNetX MNXR97400

25. 5,6,7,8-tetrahydrofolate:NADP+ oxidoreductase, EC 1.5.1.3
   dihydrofolate + H+ + NADPH <-> NADP+ + THF  (mitochondria)
   Genes: DHFR2 or DHFR
   Evidence: PMID 15153070, 16171773, 1631094, 6882460, 962851
   Rhea 15009; KEGG R00939; MetaNetX MNXR97401

26. Formate:tetrahydrofolate ligase (ADP-forming), EC 3.5.4.9, 6.3.4.3
   ATP + formate + THF -> 10-formyl-THF + ADP + Pi  (mitochondria)
   Genes: MTHFD2 or MTHFD1L or MTHFD2L
   Evidence: PMID 12024029, 16171773, 3053686
   Rhea 20221; KEGG R00943; MetaNetX MNXR99672

27. 5,10-Methenyltetrahydrofolate 5-hydrolase (decyclizing), EC 3.5.4.9
   10-formyl-THF + H+ <-> 5,10-methenyl-THF + H2O  (mitochondria)
   Genes: MTHFD2 or MTHFD1L or MTHFD2L
   Evidence: PMID 12937168, 16171773, 3053686
   Rhea 23700; KEGG R01655; MetaNetX MNXR101748

28. 5,10-methylenetetrahydrofolate:NAD+ oxidoreductase, EC 1.5.1.15
   5,10-methenyl-THF + NADH <-> 5,10-methylene-THF + NAD+  (mitochondria)
   Genes: MTHFD2 or MTHFD2L
   Evidence: PMID 12024029, 1392622, 16171773, 3258307, 8218174
   Rhea 22892; KEGG R01218; MetaNetX MNXR101750

29. 5,10-methylenetetrahydrofolate:NADP+ oxidoreductase, EC 1.5.1.5
   5,10-methenyl-THF + NADPH <-> 5,10-methylene-THF + NADP+  (mitochondria)
   Genes: MTHFD2 or MTHFD1 or MTHFD1L
   Evidence: PMID 12937168, 14597174, 15033905, 16171773, 23838, 3053686, 8218174
   Rhea 22812; KEGG R01220; MetaNetX MNXR101749

30. MAR04665, EC 2.1.2.10
   5,10-methenyl-THF + H2O -> 5-formyl-THF + H+  (mitochondria)
   Genes: SHMT2
   Evidence: PMID 11087421
   Rhea 34768, 34767; KEGG R02300; MetaNetX MNXR99614

31. 5-Formyltetrahydrofolate cyclo-ligase (ADP-forming), EC 6.3.3.2
   5-formyl-THF + ATP -> 5,10-methenyl-THF + ADP + Pi  (mitochondria)
   Genes: MTHFS
   Evidence: PMID 12207015, 12764149, 8522195
   Rhea 10488; KEGG R02301; MetaNetX MNXR99668

32. 10-Formyltetrahydrofolate:L-glutamate ligase (ADP-forming), EC 6.3.2.17
   10-formyl-THF + 4 ATP + 4 glutamate -> 10-formyl-THF-glu(5) + 4 ADP + 4 H+ + 4 Pi  (mitochondria)
   Genes: FPGS
   KEGG R01654; MetaNetX MNXR99631

33. MAR07911, EC 6.3.2.17
   10-formyl-THF-glu(5) + ATP + glutamate -> 10-formyl-THF-glu(6) + ADP + H+ + Pi  (mitochondria)
   Genes: FPGS
   MetaNetX MNXR99632

34. MAR07913, EC 6.3.2.17
   10-formyl-THF-glu(6) + ATP + glutamate -> 10-formyl-THF-glu(7) + ADP + H+ + Pi  (mitochondria)
   Genes: FPGS
   MetaNetX MNXR99646

35. MAR08115, EC 6.3.2.17
   4 ATP + 4 glutamate + THF -> 4 ADP + 4 H+ + pentaglutamyl-folate(THF) + 4 Pi  (mitochondria)
   Genes: FPGS
   MetaNetX MNXR99646

36. MAR08116, EC 6.3.2.17
   ATP + glutamate + pentaglutamyl-folate(THF) -> ADP + H+ + hexaglutamyl-folate(THF) + Pi  (mitochondria)
   Genes: FPGS
   MetaNetX MNXR99626

37. MAR08117, EC 6.3.2.17
   ATP + glutamate + hexaglutamyl-folate(THF) -> ADP + H+ + heptaglutamyl-folate(THF) + Pi  (mitochondria)
   Genes: FPGS
   MetaNetX MNXR99627

38. MAR08112, EC 6.3.2.17
   4 ATP + dihydrofolate + 4 glutamate -> 4 ADP + 4 H+ + pentaglutamyl-folate(DHF) + 4 Pi  (mitochondria)
   Genes: FPGS
   MetaNetX MNXR99628

39. MAR08113, EC 6.3.2.17
   ATP + glutamate + pentaglutamyl-folate(DHF) -> ADP + H+ + hexaglutamyl-folate(DHF) + Pi  (mitochondria)
   Genes: FPGS
   MetaNetX MNXR99629

40. MAR08114, EC 6.3.2.17
   ATP + glutamate + hexaglutamyl-folate(DHF) -> ADP + H+ + heptaglutamyl-folate(DHF) + Pi  (mitochondria)
   Genes: FPGS
   MetaNetX MNXR99630

41. 5-Formyltetrahydrofolate:L-glutamate N-formiminotransferase, EC 2.1.2.5
   5-formyl-THF + glutamate -> H+ + THF + N-formyl-L-glutamate  (cytosol)
   Genes: FTCD
   Rhea 23240; KEGG R03189; MetaNetX MNXR100282

42. GTP 3',8-cyclase [(8S)-3',8-cyclo-7,8-dihydroguanosine 5'-triphosphate-forming], EC 4.1.99.18
   GTP + H2O -> cPMP + PPi  (cytosol)
   Genes: MOCS1
   Rhea 49576; KEGG R09394; MetaNetX MNXR112822

43. thiocarboxylated molybdopterin synthase:cyclic pyranopterin phosphate sulfurtransferase
   cPMP + 7 H+ + 8 NADPH + 2 PAPS -> 8 H2O + molybdopterin + 8 NADP+ + 2 PAP  (cytosol)
   Genes: MOCS2
   KEGG R09395; MetaNetX MNXR112823

44. ATP:molybdopterin adenylyltransferase, EC 2.7.7.75
   ATP + H+ + molybdopterin -> adenylated molybdopterin + PPi  (cytosol)
   Genes: GPHN
   KEGG R09726; MetaNetX MNXR101730

45. MAR07922, EC 3.4.19.9
   10-formyl-THF-glu(7) + H2O -> 10-formyl-THF-glu(6) + glutamate  (extracellular)
   Genes: GGH

46. MAR07921, EC 3.4.19.9
   10-formyl-THF-glu(6) + H2O -> 10-formyl-THF-glu(5) + glutamate  (extracellular)
   Genes: GGH

47. MAR07920, EC 3.4.19.9
   10-formyl-THF-glu(5) + 4 H2O -> 10-formyl-THF + 4 glutamate  (extracellular)
   Genes: GGH

48. MAR07925, EC 3.4.19.9
   10-formyl-THF-glu(7) + H2O -> 10-formyl-THF-glu(6) + glutamate  (lysosome)
   Genes: GGH

49. MAR07919, EC 3.4.19.9
   10-formyl-THF-glu(6) + H2O -> 10-formyl-THF-glu(5) + glutamate  (lysosome)
   Genes: GGH

50. MAR07916, EC 3.4.19.9
   10-formyl-THF-glu(5) + 4 H2O -> 10-formyl-THF + 4 glutamate  (lysosome)
   Genes: GGH

51. MAR08139, EC 3.4.19.9
   H2O + heptaglutamyl-folate(DHF) -> glutamate + hexaglutamyl-folate(DHF)  (extracellular)
   Genes: GGH

52. MAR08135, EC 3.4.19.9
   H2O + hexaglutamyl-folate(DHF) -> glutamate + pentaglutamyl-folate(DHF)  (extracellular)
   Genes: GGH

53. MAR08129, EC 3.4.19.9
   4 H2O + pentaglutamyl-folate(DHF) -> dihydrofolate + 4 glutamate  (extracellular)
   Genes: GGH

54. MAR08140, EC 3.4.19.9
   H2O + heptaglutamyl-folate(DHF) -> glutamate + hexaglutamyl-folate(DHF)  (lysosome)
   Genes: GGH

55. MAR08136, EC 3.4.19.9
   H2O + hexaglutamyl-folate(DHF) -> glutamate + pentaglutamyl-folate(DHF)  (lysosome)
   Genes: GGH

56. MAR08130, EC 3.4.19.9
   4 H2O + pentaglutamyl-folate(DHF) -> dihydrofolate + 4 glutamate  (lysosome)
   Genes: GGH

57. MAR08141, EC 3.4.19.9
   H2O + heptaglutamyl-folate(THF) -> glutamate + hexaglutamyl-folate(THF)  (extracellular)
   Genes: GGH

58. MAR08137, EC 3.4.19.9
   H2O + hexaglutamyl-folate(THF) -> glutamate + pentaglutamyl-folate(THF)  (extracellular)
   Genes: GGH

59. tetrahydropteroyl-poly-gamma-glutamate gamma-glutamylhydrolase, EC 3.4.19.9
   4 H2O + pentaglutamyl-folate(THF) -> 4 glutamate + THF  (extracellular)
   Genes: GGH
   Rhea 56784; KEGG R04242

60. MAR08142, EC 3.4.19.9
   H2O + heptaglutamyl-folate(THF) -> glutamate + hexaglutamyl-folate(THF)  (lysosome)
   Genes: GGH

61. MAR08138, EC 3.4.19.9
   H2O + hexaglutamyl-folate(THF) -> glutamate + pentaglutamyl-folate(THF)  (lysosome)
   Genes: GGH

62. tetrahydropteroyl-poly-gamma-glutamate gamma-glutamylhydrolase, EC 3.4.19.9
   4 H2O + pentaglutamyl-folate(THF) -> 4 glutamate + THF  (lysosome)
   Genes: GGH
   Rhea 56784; KEGG R04242

63. 5-Formyltetrahydrofolate cyclo-ligase (ADP-forming), EC 6.3.3.2
   5-formyl-THF + ATP -> 5,10-methenyl-THF + ADP + Pi  (cytosol)
   Genes: MTHFS
   Rhea 10488; KEGG R02301; MetaNetX MNXR99672

64. formate:NAD+ oxidoreductase, EC 1.5.1.6
   formate + NAD+ -> CO2 + NADH  (cytosol)
   Genes: ALDH1L2 or ALDH1L1
   Rhea 15986, 15985; KEGG R00519; MetaNetX MNXR99501

Subsystem: Folate metabolism